# Metabolic pathways - Phycodurus eques (leafy seadragon) (part 11 of 13)
KEGG pathway pee01100
Organism: Phycodurus eques (leafy seadragon) (Eukaryotes > Animals > Fishes > other Teleostei)
The steps and any description are KEGG's general ones. This genome's genes are matched to them by orthology.

## Further reactions
  cis-4-Hydroxy-D-proline <=> 1-Pyrroline-4-hydroxy-2-carboxylate. cis-4-Hydroxy-D-proline + Oxygen <=> 1-Pyrroline-4-hydroxy-2-carboxylate + Hydrogen peroxide (R04221, EC 1.4.3.3). Catalysed by D-amino-acid oxidase: 133399779.
  3-(Methylthio)propanoate <=> 1,2-Dihydroxy-5-(methylthio)pent-1-en-3-one. 1,2-Dihydroxy-5-(methylthio)pent-1-en-3-one + Oxygen <=> 3-(Methylthio)propanoate + Formate + CO (R07363, EC 1.13.11.53). Catalysed by 1,2-dihydroxy-3-keto-5-methylthiopentene dioxygenase: adi1.
  Phytic acid <=> 1-Diphosinositol pentakisphosphate. ATP + Phytic acid <=> ADP + 1-Diphosinositol pentakisphosphate (R05799, EC 2.7.4.24). Catalysed by inositol-hexakisphosphate/diphosphoinositol-pentakisphosphate 1-kinase: ppip5k1a (133395562), ppip5k1b (133403190).
  1-Diphosinositol pentakisphosphate <=> 1D-myo-Inositol 1,5-bis(diphosphate) 2,3,4,6-tetrakisphosphate. ATP + 1-Diphosinositol pentakisphosphate <=> ADP + 1D-myo-Inositol 1,5-bis(diphosphate) 2,3,4,6-tetrakisphosphate (R10548, EC 2.7.4.21). Catalysed by inositol-hexakisphosphate 5-kinase: ip6k1 (133408375), ip6k2b (133408392), 133409041.
  Phytic acid <=> 5-PP-InsP5. ATP + Phytic acid <=> ADP + 5-PP-InsP5 (R09087, EC 2.7.4.21). Catalysed by inositol-hexakisphosphate 5-kinase: ip6k1, ip6k2b, 133409041.
  5-PP-InsP5 <=> 1D-myo-Inositol 1,5-bis(diphosphate) 2,3,4,6-tetrakisphosphate. ATP + 5-PP-InsP5 <=> ADP + 1D-myo-Inositol 1,5-bis(diphosphate) 2,3,4,6-tetrakisphosphate (R08964, EC 2.7.4.24). Catalysed by inositol-hexakisphosphate/diphosphoinositol-pentakisphosphate 1-kinase: ppip5k1a, ppip5k1b.
  Calcidiol <=> Secalciferol. Calcidiol + 2 Reduced adrenal ferredoxin + 2 H+ + Oxygen <=> Secalciferol + 2 Oxidized adrenal ferredoxin + H2O (R09516, EC 1.14.15.16). Catalysed by vitamin D3 24-hydroxylase: cyp24a1 (133408898).
  Calcitriol <=> Calcitetrol. Calcitriol + 2 Reduced adrenal ferredoxin + 2 H+ + Oxygen <=> Calcitetrol + 2 Oxidized adrenal ferredoxin + H2O (R09515, EC 1.14.15.16). Catalysed by vitamin D3 24-hydroxylase: cyp24a1.
  1-Acylglycerol <=> 1-Acyl-sn-glycerol 3-phosphate. ATP + 1-Acylglycerol <=> ADP + 1-Acyl-sn-glycerol 3-phosphate (R02757, EC 2.7.1.94). Catalysed by acylglycerol kinase: agk (133402771).
  1-Acylglycerol <=> 1,2-Diacyl-sn-glycerol. Acyl-CoA + 1-Acylglycerol <=> CoA + 1,2-Diacyl-sn-glycerol (R03755, EC 2.3.1.22). Catalysed by 2-acylglycerol O-acyltransferase 2: mogat3a (133397881), mogat2 (133416034).
  1-Acylglycerol <=> 1,2-Diacyl-sn-glycerol. 2,3-Dehydroacyl-CoA + 1-Acylglycerol <=> CoA + 1,2-Diacyl-sn-glycerol (R03756, EC 2.3.1.22). Catalysed by 2-acylglycerol O-acyltransferase 2: mogat3a, mogat2.
  Lactosylceramide <=> Globotriaosylceramide. H2O + Globotriaosylceramide <=> D-Galactose + Lactosylceramide (R05961, EC 3.2.1.22). Catalysed by alpha-galactosidase: gla.
  Globotriaosylceramide <=> Globoside. H2O + Globoside <=> N-Acetyl-D-galactosamine + Globotriaosylceramide (R05963, EC 3.2.1.52). Catalysed by hexosaminidase: hexb.
  Galactosylgloboside <=> Monosialylgalactosylgloboside. CMP-N-acetylneuraminate + Galactosylgloboside <=> CMP + Monosialylgalactosylgloboside (R05967, EC 2.4.3.2). Catalysed by beta-galactoside alpha-2,3-sialyltransferase (sialyltransferase 4A): 133395525; beta-galactoside alpha-2,3-sialyltransferase (sialyltransferase 4B): st3gal2.
  Monosialylgalactosylgloboside <=> V3(NeuAc)2-Gb5Cer. Monosialylgalactosylgloboside + CMP-N-acetylneuraminate <=> V3(NeuAc)2-Gb5Cer + CMP (R13175, EC 2.4.3.8). Catalysed by alpha-N-acetylneuraminate alpha-2,8-sialyltransferase (sialyltransferase 8A): st8sia1.
  GM3 <=> GM2. UDP-N-acetyl-D-galactosamine + GM3 <=> UDP + GM2 (R05939, EC 2.4.1.92). Catalysed by (N-Acetylneuraminyl)-galactosylglucosylceramide N-acetylgalactosaminyltransferase: b4galnt1a (133402341), b4galnt1b (133409129).
  GM2 <=> GM1. UDP-D-galactose + GM2 <=> UDP + GM1 (R05941, EC 2.4.1.62). Catalysed by ganglioside galactosyltransferase: b3galt4 (133403873).
  GM1 <=> GD1a. CMP-N-acetylneuraminate + GM1 <=> CMP + GD1a (R05942, EC 2.4.3.2). Catalysed by beta-galactoside alpha-2,3-sialyltransferase (sialyltransferase 4A): 133395525; beta-galactoside alpha-2,3-sialyltransferase (sialyltransferase 4B): st3gal2.
  GD1a <=> GT1a. CMP-N-acetylneuraminate + GD1a <=> CMP + GT1a (R05943, EC 2.4.3.-). Catalysed by alpha-N-acetyl-neuraminate alpha-2,8-sialyltransferase (sialyltransferase 8E): st8sia5.
  GM2 <=> GM1. GM1 + H2O <=> GM2 + D-Galactose (R06010, EC 3.2.1.23). Catalysed by beta-galactosidase: glb1.
  GM3 <=> GM2. GM2 + H2O <=> GM3 + N-Acetyl-D-galactosamine (R06004, EC 3.2.1.52). Catalysed by hexosaminidase: hexb.
  GD3 <=> GD2. UDP-N-acetyl-D-galactosamine + GD3 <=> UDP + GD2 (R05946, EC 2.4.1.92). Catalysed by (N-Acetylneuraminyl)-galactosylglucosylceramide N-acetylgalactosaminyltransferase: b4galnt1a, b4galnt1b.
  GD2 <=> GD1b. UDP-D-galactose + GD2 <=> UDP + GD1b (R05948, EC 2.4.1.62). Catalysed by ganglioside galactosyltransferase: b3galt4.
  GD1b <=> GT1b. CMP-N-acetylneuraminate + GD1b <=> CMP + GT1b (R05949, EC 2.4.3.2). Catalysed by beta-galactoside alpha-2,3-sialyltransferase (sialyltransferase 4A): 133395525; beta-galactoside alpha-2,3-sialyltransferase (sialyltransferase 4B): st3gal2.
  GT1b <=> GQ1b. CMP-N-acetylneuraminate + GT1b <=> CMP + GQ1b (R05950, EC 2.4.99.-). Catalysed by alpha-N-acetyl-neuraminate alpha-2,8-sialyltransferase (sialyltransferase 8E): st8sia5.
  GT3 <=> GT2. UDP-N-acetyl-D-galactosamine + GT3 <=> UDP + GT2 (R05952, EC 2.4.1.92). Catalysed by (N-Acetylneuraminyl)-galactosylglucosylceramide N-acetylgalactosaminyltransferase: b4galnt1a, b4galnt1b.
  GT2 <=> GT1c. UDP-D-galactose + GT2 <=> UDP + GT1c (R05953, EC 2.4.1.62). Catalysed by ganglioside galactosyltransferase: b3galt4.
  Choline phosphate <=> Choline. Choline phosphate + H2O <=> Choline + Orthophosphate (R06871, EC 3.1.3.75). Catalysed by phosphoethanolamine/phosphocholine phosphatase: phospho1 (133414944), 133417550.
  Phosphatidylethanolamine <=> Phosphatidate. Phosphatidylethanolamine + H2O <=> Ethanolamine + Phosphatidate (R02051, EC 3.1.4.4). Catalysed by phospholipase D1/2: 133396326, pld1a, pld2; phospholipase D3/4: pld3, pld7, 133412560.
  Phosphatidylethanolamine <=> Phosphatidylserine. Phosphatidylethanolamine + L-Serine <=> Phosphatidylserine + Ethanolamine (R07376, EC 2.7.8.29). Catalysed by phosphatidylserine synthase 2: ptdss2 (133403229).
  CDP-diacylglycerol <=> Phosphatidylglycerophosphate. CDP-diacylglycerol + sn-Glycerol 3-phosphate <=> CMP + Phosphatidylglycerophosphate (R01801, EC 2.7.8.5). Catalysed by CDP-diacylglycerol---glycerol-3-phosphate 3-phosphatidyltransferase: 133417568.
  CDP-diacylglycerol + Phosphatidylglycerol <=> Cardiolipin. Phosphatidylglycerol + CDP-diacylglycerol <=> Cardiolipin + CMP (R02030, EC 2.7.8.41). Catalysed by cardiolipin synthase (CMP-forming): crls1 (133409688).
  D-Glucose 6-phosphate <=> D-Glucose. ATP + D-Glucose <=> ADP + D-Glucose 6-phosphate (R00299, EC 2.7.1.1, 2.7.1.2). Catalysed by hexokinase: hk1, hk2, 133404076, 133415586; glucokinase: gck.
  D-Glucose 6-phosphate <=> D-Glucose. D-Glucose 6-phosphate + H2O <=> D-Glucose + Orthophosphate (R00303, EC 3.1.3.9). Catalysed by glucose-6-phosphatase: 133410593, 133417898, g6pc3, g6pc1a.1.
  D-Glucose 6-phosphate <=> D-Fructose 6-phosphate (R00771, EC 5.3.1.9). Catalysed by glucose-6-phosphate isomerase: gpib, gpia.
  D-Glucose 6-phosphate <=> 1D-myo-Inositol 3-phosphate (R07324, EC 5.5.1.4). Catalysed by myo-inositol-1-phosphate synthase: 133412535.
  D-Ornithine <=> 5-Amino-2-oxopentanoic acid. D-Ornithine + H2O + Oxygen <=> 5-Amino-2-oxopentanoic acid + Ammonia + Hydrogen peroxide (R02457, EC 1.4.3.3). Catalysed by D-amino-acid oxidase: 133399779.
  Lactosylceramide <=> Glucosylceramide. Lactosylceramide + H2O <=> Glucosylceramide + D-Galactose (R03355, EC 3.2.1.23). Catalysed by beta-galactosidase: glb1.
  Lactosylceramide <=> GA2. UDP-N-acetyl-D-galactosamine + Lactosylceramide <=> UDP + GA2 (R05938, EC 2.4.1.92). Catalysed by (N-Acetylneuraminyl)-galactosylglucosylceramide N-acetylgalactosaminyltransferase: b4galnt1a, b4galnt1b.
  GA2 <=> Asialo-GM1. UDP-D-galactose + GA2 <=> UDP + Asialo-GM1 (R05956, EC 2.4.1.62). Catalysed by ganglioside galactosyltransferase: b3galt4.
  Asialo-GM1 <=> GM1b. CMP-N-acetylneuraminate + Asialo-GM1 <=> CMP + GM1b (R05957, EC 2.4.3.2). Catalysed by beta-galactoside alpha-2,3-sialyltransferase (sialyltransferase 4A): 133395525; beta-galactoside alpha-2,3-sialyltransferase (sialyltransferase 4B): st3gal2.
  GM1b <=> GD1c. CMP-N-acetylneuraminate + GM1b <=> CMP + GD1c (R05958). Catalysed by alpha-N-acetyl-neuraminate alpha-2,8-sialyltransferase (sialyltransferase 8E): st8sia5.
  Lactosylceramide <=> Lactosylceramide sulfate. 3'-Phosphoadenylyl sulfate + Lactosylceramide <=> Adenosine 3',5'-bisphosphate + Lactosylceramide sulfate (R12960, EC 2.8.2.11). Catalysed by galactosylceramide sulfotransferase: gal3st1a, gal3st1b.
  Lactosylceramide sulfate <=> Gangliotriaosylceramide-II3 sulfate. UDP-N-acetyl-D-galactosamine + Lactosylceramide sulfate <=> UDP + Gangliotriaosylceramide-II3 sulfate (R12962, EC 2.4.1.92). Catalysed by (N-Acetylneuraminyl)-galactosylglucosylceramide N-acetylgalactosaminyltransferase: b4galnt1a, b4galnt1b.
  Lactosylceramide sulfate <=> Gangliotriaosylceramide-II3 sulfate. Gangliotriaosylceramide-II3 sulfate + H2O <=> Lactosylceramide sulfate + N-Acetyl-D-galactosamine (R12963, EC 3.2.1.52). Catalysed by hexosaminidase: hexb.
  Lactosylceramide <=> Lactosylceramide sulfate. Lactosylceramide sulfate + H2O <=> Lactosylceramide + Sulfate (R12961, EC 3.1.6.8). Catalysed by arylsulfatase A: arsa.
  Glutathione <=> Cys-Gly. Glutathione + H2O <=> Cys-Gly + L-Glutamate (R00494, EC 3.4.19.13). Catalysed by gamma-glutamyltranspeptidase / glutathione hydrolase: tm4sf1 (133406459), 133413438; gamma-glutamyltranspeptidase / glutathione hydrolase / leukotriene-C4 hydrolase: ggt1a (133399504), ggt5a (133400410), 133413811, 133414087.
  Cys-Gly <=> Glycine + L-Cysteine. Cys-Gly + H2O <=> L-Cysteine + Glycine (R00899, EC 3.4.11.1, 3.4.11.2). Catalysed by leucyl aminopeptidase: zgc:152830 (133399952); aminopeptidase N: 133398220, anpepb.1 (133402597), 133402604, anpeplb (133402939); cytosol aminopeptidase: lap3 (133403895).
  Glutathione <=> (5-L-Glutamyl)-L-amino acid. Glutathione + L-Amino acid <=> Cys-Gly + (5-L-Glutamyl)-L-amino acid (R01262, EC 2.3.2.2). Catalysed by gamma-glutamyltranspeptidase / glutathione hydrolase: tm4sf1, 133413438; gamma-glutamyltranspeptidase / glutathione hydrolase / leukotriene-C4 hydrolase: ggt1a, ggt5a, 133413811, 133414087.
  (5-L-Glutamyl)-L-amino acid <=> 5-Oxoproline. (5-L-Glutamyl)-L-amino acid <=> 5-Oxoproline + L-Amino acid (R03749, EC 4.3.2.9). Catalysed by gamma-glutamylcyclotransferase: 133395697, 133401971.
  Glutathione <=> R-S-Glutathione. RX + Glutathione <=> Halide + R-S-Glutathione (R03522, EC 2.5.1.18). Catalysed by glutathione S-transferase: 133395450, 133395452, 133397399, 133397400, gstt1a (133400229), 133400441, 133409431, 133409432, gsta.1 (133409797), mgst3a (133411561), mgst3b (133412893); glutathione S-transferase kappa 1: 133402082; glutathione transferase: lancl1 (133403349).
  R-S-Glutathione <=> R-S-Cysteinylglycine. R-S-Glutathione + H2O <=> R-S-Cysteinylglycine + L-Glutamate (R03916, EC 2.3.2.2). Catalysed by gamma-glutamyltranspeptidase / glutathione hydrolase: tm4sf1, 133413438; gamma-glutamyltranspeptidase / glutathione hydrolase / leukotriene-C4 hydrolase: ggt1a, ggt5a, 133413811, 133414087.
  R-S-Cysteinylglycine <=> S-Substituted L-cysteine. R-S-Cysteinylglycine + H2O <=> S-Substituted L-cysteine + Glycine (R04951, EC 3.4.11.1, 3.4.11.2). Catalysed by leucyl aminopeptidase: zgc:152830; aminopeptidase N: 133398220, anpepb.1, 133402604, anpeplb; cytosol aminopeptidase: lap3.
  S-Substituted L-cysteine <=> S-Substituted N-acetyl-L-cysteine. Acetyl-CoA + S-Substituted L-cysteine <=> CoA + S-Substituted N-acetyl-L-cysteine (R04950, EC 2.3.1.80). Catalysed by N-acetyltransferase 8: 133412346, 133413418.
  Glutathione disulfide <=> Glutathione. 2 Glutathione + NADP+ <=> Glutathione disulfide + NADPH + H+ (R00115, EC 1.8.1.7). Catalysed by glutathione reductase (NADPH): gsr (133407294).
  Glutathione <=> 5-Oxoproline + Cys-Gly. Glutathione <=> Cys-Gly + 5-Oxoproline (R11861, EC 4.3.2.7). Catalysed by glutathione-specific gamma-glutamylcyclotransferase: 133412836, chac1 (133417020), chac2 (133418249).
  Glutathione disulfide <=> Glutathione. Hydrogen peroxide + 2 Glutathione <=> Glutathione disulfide + 2 H2O (R00274, EC 1.11.1.9). Catalysed by glutathione peroxidase: gpx8 (133400612), gpx7 (133406487), gpx3 (133407748), gpx1b (133408487), gpx1a (133409325), gpx2 (133412406), gpx9 (133417960).
  Glutathione disulfide <=> Glutathione. Insulin + 2 Glutathione <=> Reduced insulin + Glutathione disulfide (R02824, EC 1.8.4.2). Catalysed by protein-disulfide reductase (glutathione): txndc12 (133411260).
  Glutathione disulfide <=> Glutathione. Lipid hydroperoxide + 2 Glutathione <=> Lipid + Glutathione disulfide + 2 H2O (R03167, EC 1.11.1.12). Catalysed by phospholipid-hydroperoxide glutathione peroxidase: gpx4a (133406844), 133411661.
  Glutathione disulfide <=> Glutathione. Protein dithiol + Glutathione disulfide <=> Protein disulfide + 2 Glutathione (R03915, EC 1.8.4.2). Catalysed by protein-disulfide reductase (glutathione): txndc12.
  Glutathione disulfide <=> Glutathione. 2 Glutathione + ROOH <=> Glutathione disulfide + H2O + ROH (R12578, EC 1.11.1.27). Catalysed by peroxiredoxin 6: prdx6.
  Lc4Cer <=> 3'-isoLM1. CMP-N-acetylneuraminate + Lc4Cer <=> CMP + 3'-isoLM1 (R06153, EC 2.4.3.6). Catalysed by N-acetyllactosaminide alpha-2,3-sialyltransferase (sialyltransferase 6): st3gal3b (133411205); beta-galactoside alpha-2,3-sialyltransferase (sialyltransferase 4C): st3gal4 (133405019).
  Paragloboside <=> nLc5Cer. UDP-N-acetyl-D-glucosamine + Paragloboside <=> UDP + nLc5Cer (R05975, EC 2.4.1.149). Catalysed by N-acetyllactosaminide beta-1,3-N-acetylglucosaminyltransferase: b3gnt2a (133404530), 133407494, b3gnt2b (133410160), si:dkey-175m17.6 (133413338); beta-1,3-N-acetylglucosaminyltransferase 3: 133406257.
  nLc5Cer <=> nLc6Cer. UDP-D-galactose + nLc5Cer <=> UDP + nLc6Cer (R06033, EC 2.4.1.-). Catalysed by beta-1,4-galactosyltransferase 1: 133396625, b4galt1l; beta-1,4-galactosyltransferase 3: si:dkey-199f5.8, 133410069, b4galt3; beta-1,4-galactosyltransferase 4: b4galt4.
  IV2Fuc-nLc4Cer <=> III3,IV2Fuc-nLc4Cer. GDP-L-fucose + IV2Fuc-nLc4Cer <=> GDP + III3,IV2Fuc-nLc4Cer (R06095, EC 2.4.1.152, 2.4.1.-). Catalysed by 4-galactosyl-N-acetylglucosaminide 3-alpha-L-fucosyltransferase: 133412733, 133412734, 133413153; galactoside alpha-1,3-fucosyltransferase 4: 133404939.
  Paragloboside <=> III3Fuc-nLc4Cer. GDP-L-fucose + Paragloboside <=> GDP + III3Fuc-nLc4Cer (R06025, EC 2.4.1.152, 2.4.1.-). Catalysed by 4-galactosyl-N-acetylglucosaminide 3-alpha-L-fucosyltransferase: 133412733, 133412734, 133413153; galactoside alpha-1,3-fucosyltransferase 4: 133404939.
  Dolichyl diphosphate <=> Dolichyl phosphate. Dolichyl diphosphate + H2O <=> Dolichyl phosphate + Orthophosphate (R01004, EC 3.6.1.43). Catalysed by dolichyldiphosphatase: dolpp1 (133414141).
  Peptide <=> L-Proline. Peptide + H2O <=> L-Proline + Peptide (R00135, EC 3.4.11.5). Catalysed by cytosol aminopeptidase: lap3.
  Pyridoxal <=> Pyridoxal phosphate. Pyridoxal phosphate + H2O <=> Pyridoxal + Orthophosphate (R00173, EC 3.1.3.74). Catalysed by pyridoxal phosphatase: pdxp; pyridoxal phosphate phosphatase PHOSPHO2: phospho2.
  P1,P3-Bis(5'-adenosyl) triphosphate <=> ADP. P1,P3-Bis(5'-adenosyl) triphosphate + H2O <=> ADP + AMP (R00187, EC 3.6.1.29). Catalysed by bis(5'-adenosyl)-triphosphatase: fhit (133408842); ectonucleotide pyrophosphatase/phosphodiesterase family member 4: enpp4 (133410204).
  4-Hydroxy-2-oxoglutarate <=> Glyoxylate. 4-Hydroxy-2-oxoglutarate <=> Pyruvate + Glyoxylate (R00470, EC 4.1.3.16). Catalysed by 4-hydroxy-2-oxoglutarate aldolase: hoga1.
  L-Asparagine <=> L-Aspartate. L-Asparagine + H2O <=> L-Aspartate + Ammonia (R00485, EC 3.5.1.1). Catalysed by L-asparaginase / beta-aspartyl-peptidase: asrgl1 (133410008), si:dkey-103j14.5 (133410095).
  L-Asparagine <=> L-Aspartate. ATP + L-Aspartate + L-Glutamine + H2O <=> AMP + Diphosphate + L-Asparagine + L-Glutamate (R00578, EC 6.3.5.4). Catalysed by asparagine synthase (glutamine-hydrolysing): asns (133395724).
  ITP <=> IDP. ITP + H2O <=> IDP + Orthophosphate (R00719, EC 3.6.1.5). Catalysed by apyrase: entpd3, entpd1.
  IDP <=> IMP. IDP + H2O <=> IMP + Orthophosphate (R00961, EC 3.6.1.5, 3.6.1.6, 3.6.1.64). Catalysed by apyrase: entpd3, entpd1; ectonucleoside triphosphate diphosphohydrolase 5/6: entpd5a, 133416688; soluble calcium-activated nucleotidase 1: cant1b, cant1a; ectonucleoside triphosphate diphosphohydrolase 4: entpd4; U8 snoRNA-decapping enzyme: zgc:103759 (133406554).
  ITP <=> IMP. ITP + H2O <=> IMP + Diphosphate (R00720, EC 3.6.1.66). Catalysed by XTP/dITP diphosphohydrolase: itpa.
  ITP <=> IDP. ATP + IDP <=> ADP + ITP (R00722, EC 2.7.4.6). Catalysed by nucleoside-diphosphate kinase: 133395154, nme7, nme3, nme4, nme6; adenylate/nucleoside-diphosphate kinase: ak9.
  Ethanol <=> Acetaldehyde. Ethanol + NADP+ <=> Acetaldehyde + NADPH + H+ (R00746, EC 1.1.1.2). Catalysed by alcohol dehydrogenase (NADP+): akr1a1a.
  Ethanol <=> Acetaldehyde. Ethanol + NAD+ <=> Acetaldehyde + NADH + H+ (R00754, EC 1.1.1.1). Catalysed by S-(hydroxymethyl)glutathione dehydrogenase / alcohol dehydrogenase: 133407505, 133412586.
  D-Sorbitol <=> D-Fructose. D-Sorbitol + NAD+ <=> D-Fructose + NADH + H+ (R00875, EC 1.1.1.14). Catalysed by L-iditol 2-dehydrogenase: sord.
  P1,P4-Bis(5'-uridyl) tetraphosphate <=> UTP. P1,P4-Bis(5'-uridyl) tetraphosphate + H2O <=> UTP + UMP (R00969, EC 3.6.1.17). Catalysed by bis(5'-nucleosidyl)-tetraphosphatase: nudt2.
  Dolichyl phosphate D-mannose <=> GDP-mannose + Dolichyl phosphate. GDP-mannose + Dolichyl phosphate <=> GDP + Dolichyl phosphate D-mannose (R01009, EC 2.4.1.83). Catalysed by dolichol-phosphate mannosyltransferase: dpm1 (133412383); dolichol phosphate-mannose biosynthesis regulatory protein: dpm2; dolichol-phosphate mannosyltransferase subunit 3: dpm3 (133395435).
  D-Ribose <=> D-Ribose 5-phosphate. ATP + D-Ribose <=> ADP + D-Ribose 5-phosphate (R01051, EC 2.7.1.15). Catalysed by ribokinase: rbks (133412481).
  ADP-ribose <=> D-Ribose 5-phosphate. ADP-ribose + H2O <=> AMP + D-Ribose 5-phosphate (R01054, EC 3.6.1.13, 3.6.1.53). Catalysed by manganese-dependent ADP-ribose/CDP-alcohol diphosphatase: adprm (133417958); ADP-ribose diphosphatase / 8-oxo-dGDP phosphatase / ADP-D-ribose pyrophosphorylase: nudt5 (133397312); ADP-ribose diphosphatase: nudt9 (133414875).
  Histamine <=> L-Histidine. L-Histidine <=> Histamine + CO2 (R01167, EC 4.1.1.22). Catalysed by histidine decarboxylase: hdc (133416670).
  P1,P4-Bis(5'-guanosyl) tetraphosphate <=> GTP. P1,P4-Bis(5'-guanosyl) tetraphosphate + H2O <=> GTP + GMP (R01232, EC 3.6.1.17). Catalysed by bis(5'-nucleosidyl)-tetraphosphatase: nudt2.
  2-Oxosuccinamate <=> Oxaloacetate. 2-Oxosuccinamate + H2O <=> Oxaloacetate + Ammonia (R00348, EC 3.5.1.3). Catalysed by omega-amidase: nit2.
  Acyl-[acyl-carrier protein] <=> trans-2,3-Dehydroacyl-[acyl-carrier protein]. Acyl-[acyl-carrier protein] + NADP+ <=> trans-2,3-Dehydroacyl-[acyl-carrier protein] + NADPH + H+ (R01404, EC 1.3.1.-). Catalysed by fatty acid synthase, animal type: fasn; mitochondrial enoyl-[acyl-carrier protein] reductase / trans-2-enoyl-CoA reductase: mecr.
  D-Xylose <=> D-Xylonolactone. D-Xylose + NADP+ <=> D-Xylonolactone + NADPH + H+ (R01430, EC 1.1.1.179). Catalysed by dihydrodiol dehydrogenase / D-xylose 1-dehydrogenase (NADP): 133397611, 133397618, 133399425.
  D-Xylose <=> Xylitol. Xylitol + NADP+ <=> D-Xylose + NADPH + H+ (R01431, EC 1.1.1.21). Catalysed by aldehyde reductase: akr1b1.2.
  D-Xylose <=> D-Xylulose (R01432, EC 5.3.1.5). Catalysed by xylose isomerase: 133401159.
  Cob(I)alamin <=> Cobamide coenzyme. ATP + Cob(I)alamin <=> Triphosphate + Cobamide coenzyme (R01492, EC 2.5.1.17). Catalysed by cob(I)alamin adenosyltransferase: mmab.
  Deoxycytidine <=> dCMP. dCMP + H2O <=> Deoxycytidine + Orthophosphate (R01664, EC 3.1.3.5, 3.1.3.89). Catalysed by 5'-nucleotidase: nt5c1aa, 133402861, nt5c2b, 133412392, nt5c2l1, 133416639, 133417837; 5'-deoxynucleotidase: hddc2; 5'-nucleotidase: nt5e.
  Deoxycytidine <=> dCMP. ATP + Deoxycytidine <=> ADP + dCMP (R01666, EC 2.7.1.74). Catalysed by deoxycitidine/deoxyadenosine/deoxyguanosine kinase: dck, 133416397.
  Pyridoxal <=> 4-Pyridoxate. Pyridoxal + Oxygen + H2O <=> 4-Pyridoxate + Hydrogen peroxide (R01709, EC 1.2.3.1). Catalysed by aldehyde oxidase: aox6.
  Pyridoxal <=> Pyridoxamine. Pyridoxamine + H2O + Oxygen <=> Pyridoxal + Ammonia + Hydrogen peroxide (R01710, EC 1.4.3.5). Catalysed by pyridoxamine 5'-phosphate oxidase: pnpo.
  Pyridoxal <=> Pyridoxine. Pyridoxine + Oxygen <=> Pyridoxal + Hydrogen peroxide (R01711, EC 1.4.3.5). Catalysed by pyridoxamine 5'-phosphate oxidase: pnpo.
  (R)-S-Lactoylglutathione <=> (R)-Lactate. (R)-S-Lactoylglutathione + H2O <=> Glutathione + (R)-Lactate (R01736, EC 3.1.2.6). Catalysed by hydroxyacylglutathione hydrolase: 133414691.
  D-Sorbitol <=> alpha-D-Glucose. D-Sorbitol + NADP+ <=> alpha-D-Glucose + NADPH + H+ (R01787, EC 1.1.1.21). Catalysed by aldehyde reductase: akr1b1.2.
  Sedoheptulose <=> Sedoheptulose 7-phosphate. ATP + Sedoheptulose <=> ADP + Sedoheptulose 7-phosphate (R01844, EC 2.7.1.14). Catalysed by sedoheptulokinase: shpk (133416311).
  D-Glucosamine <=> D-Glucosamine 6-phosphate. ATP + D-Glucosamine <=> ADP + D-Glucosamine 6-phosphate (R01961, EC 2.7.1.1). Catalysed by hexokinase: hk1, hk2, 133404076, 133415586.
  Histamine <=> Imidazole-4-acetaldehyde. Histamine + Oxygen + H2O <=> Imidazole-4-acetaldehyde + Ammonia + Hydrogen peroxide (R02150, EC 1.4.3.22). Catalysed by diamine oxidase: aoc1.
  Imidazole-4-acetaldehyde <=> Imidazole-4-acetate. Imidazole-4-acetaldehyde + NAD+ + H2O <=> Imidazole-4-acetate + NADH + H+ (R04065, EC 1.2.1.3). Catalysed by aldehyde dehydrogenase (NAD+): 133401125, 133405284, aldh16a1, aldh3a2b; aldehyde dehydrogenase family 9 member A1: aldh9a1a.1, aldh9a1b; aldehyde dehydrogenase family 7 member A1: aldh7a1.
  Histamine <=> N-Methylhistamine. S-Adenosyl-L-methionine + Histamine <=> S-Adenosyl-L-homocysteine + N-Methylhistamine (R02155, EC 2.1.1.8). Catalysed by histamine N-methyltransferase: hnmt (133410536).
  N-Methylhistamine <=> Methylimidazole acetaldehyde. N-Methylhistamine + H2O + Oxygen <=> Methylimidazole acetaldehyde + Ammonia + Hydrogen peroxide (R04674, EC 1.4.3.22, 1.4.3.4). Catalysed by monoamine oxidase: maoa; diamine oxidase: aoc1.
  Methylimidazole acetaldehyde <=> Methylimidazoleacetic acid. Methylimidazole acetaldehyde + NAD+ + H2O <=> Methylimidazoleacetic acid + NADH + H+ (R04996, EC 1.2.1.5). Catalysed by aldehyde dehydrogenase (NAD(P)+): aldh3b4.
  5alpha-Pregnane-3,20-dione <=> Progesterone. 5alpha-Pregnane-3,20-dione + NADP+ <=> Progesterone + NADPH + H+ (R02208, EC 1.3.1.22). Catalysed by 3-oxo-5-alpha-steroid 4-dehydrogenase 1: srd5a1; 3-oxo-5-alpha-steroid 4-dehydrogenase 2: srd5a2b; 3-oxo-5-alpha-steroid 4-dehydrogenase 3 / polyprenol reductase: srd5a3.
  Prostaglandin H2 <=> Prostaglandin G2. Prostaglandin H2 + Acceptor + H2O <=> Prostaglandin G2 + Reduced acceptor (R00073, EC 1.14.99.1). Catalysed by prostaglandin-endoperoxide synthase 1: ptgs1 (133400662), pdcl (133414130); prostaglandin-endoperoxide synthase 2: ptgs2b (133406766).
  Prostaglandin G2 <=> Arachidonate. Arachidonate + 2 Oxygen <=> Prostaglandin G2 (R01590, EC 1.14.99.1). Catalysed by prostaglandin-endoperoxide synthase 1: ptgs1, pdcl; prostaglandin-endoperoxide synthase 2: ptgs2b.
  Arachidonate <=> Phosphatidylcholine. Phosphatidylcholine + H2O <=> 1-Acyl-sn-glycero-3-phosphocholine + Arachidonate (R01317, EC 3.1.1.4). Catalysed by secretory phospholipase A2: pla2g1b, 133403664, pla2g12a, proca1, pla2g12b, 133413892, pla2g10; phospholipase B1, membrane-associated: plb1, 133417378; cytosolic phospholipase A2: 133406764, 133410117, pla2g4f.1; calcium-independent phospholipase A2: pla2g6; HRAS-like suppressor 3: plaat1l, 133407676.
  Arachidonate <=> 12(S)-HPETE. Arachidonate + Oxygen <=> 12(S)-HPETE (R01596, EC 1.13.11.31). Catalysed by arachidonate 12-lipoxygenase: alox12 (133398110).
  12(S)-HPETE <=> Hepoxilin A3 (R07039, EC 5.4.4.7). Catalysed by hydroperoxy icosatetraenoate dehydratase/isomerase: 133416907.
  12(S)-HPETE <=> Hepoxilin B3 (R07040, EC 5.4.4.7). Catalysed by hydroperoxy icosatetraenoate dehydratase/isomerase: 133416907.
  Arachidonate <=> 8(S)-HPETE. Arachidonate + Oxygen <=> 8(S)-HPETE (R07053, EC 1.13.11.-). Catalysed by arachidonate 15-lipoxygenase (second type) / 8-lipoxygenase (S-type): 133403736, 133404085, 133404138, 133404154, 133404469.
  Prostaglandin H2 <=> Prostaglandin I2 (R02267, EC 5.3.99.4). Catalysed by prostacyclin synthase: ptgis (133408252), 133408884.
  Prostaglandin D2 <=> Prostaglandin H2. Prostaglandin H2 <=> Prostaglandin D2 (R02266, EC 5.3.99.2). Catalysed by prostaglandin-H2 D-isomerase: 133396398.
  Thromboxane A2 <=> Prostaglandin H2. Prostaglandin H2 <=> Thromboxane A2 (R02268, EC 5.3.99.5). Catalysed by thromboxane-A synthase: tbxas1 (133402732).
  Nicotinamide-beta-riboside <=> Nicotinamide. Nicotinamide-beta-riboside + Orthophosphate <=> Nicotinamide + alpha-D-Ribose 1-phosphate (R02294, EC 2.4.2.1). Catalysed by purine-nucleoside phosphorylase: pnp5a, pnp6, pnp4a, 133411812.
  Nicotinamide-beta-riboside <=> Nicotinamide D-ribonucleotide. Nicotinamide D-ribonucleotide + H2O <=> Nicotinamide-beta-riboside + Orthophosphate (R02323, EC 3.1.3.5). Catalysed by 5'-nucleotidase: nt5c1aa, 133402861, nt5c2b, 133412392, nt5c2l1, 133416639, 133417837; 5'-nucleotidase: nt5e.
  Nicotinamide D-ribonucleotide <=> NAD+. NAD+ + H2O <=> AMP + Nicotinamide D-ribonucleotide (R00103, EC 3.6.1.22, 3.6.1.9). Catalysed by ectonucleotide pyrophosphatase/phosphodiesterase family member 1/3: 133395464, enpp1; NAD+ diphosphatase: nudt12, nudt13.
  Nicotinamide D-ribonucleotide <=> NAD+. ATP + Nicotinamide D-ribonucleotide <=> Diphosphate + NAD+ (R00137, EC 2.7.7.1, 2.7.7.18). Catalysed by nicotinamide mononucleotide adenylyltransferase: nmnat1, nmnat2, nmnat3.
  Nicotinamide D-ribonucleotide <=> Nicotinamide. Nicotinamide D-ribonucleotide + Diphosphate <=> Nicotinamide + 5-Phospho-alpha-D-ribose 1-diphosphate (R01271, EC 2.4.2.12). Catalysed by nicotinamide phosphoribosyltransferase: nampt1 (133397458).
  Nicotinamide-beta-riboside <=> Nicotinamide D-ribonucleotide. ATP + Nicotinamide-beta-riboside <=> ADP + Nicotinamide D-ribonucleotide (R02324, EC 2.7.1.22). Catalysed by nicotinamide/nicotinate riboside kinase: mibp2, nmrk1, mibp, 133411332.
  Bilirubin <=> Bilirubin beta-diglucuronide. 2 UDP-glucuronate + Bilirubin <=> 2 UDP + Bilirubin beta-diglucuronide (R02389, EC 2.4.1.17). Catalysed by glucuronosyltransferase: 133397562, 133397569, ugt5g1, 133399424, 133400171, 133400658, 133402815, 133410792, 133411696, 133415602, 133416380.
  Bilirubin <=> Biliverdin. Bilirubin + NAD+ <=> Biliverdin + NADH + H+ (R02391, EC 1.3.1.24). Catalysed by biliverdin reductase: blvra (133411408); biliverdin reductase / flavin reductase: blvrb (133405512).
  Bilirubin <=> Biliverdin. Bilirubin + NADP+ <=> Biliverdin + NADPH + H+ (R02393, EC 1.3.1.24). Catalysed by biliverdin reductase: blvra; biliverdin reductase / flavin reductase: blvrb.
  Cysteamine <=> Hypotaurine. Cysteamine + Oxygen <=> Hypotaurine (R02467, EC 1.13.11.19). Catalysed by cysteamine dioxygenase: adob (133409572), adoa (133417887).
  Deoxycytidine <=> Deoxyuridine. Deoxycytidine + H2O <=> Deoxyuridine + Ammonia (R02485, EC 3.5.4.5). Catalysed by cytidine deaminase: cdab.
  Deoxyuridine <=> dUMP. ATP + Deoxyuridine <=> ADP + dUMP (R02099, EC 2.7.1.21). Catalysed by thymidine kinase: tk1.
  Deoxyuridine <=> dUMP. dUMP + H2O <=> Deoxyuridine + Orthophosphate (R02102, EC 3.1.3.5, 3.1.3.89). Catalysed by 5'-nucleotidase: nt5c1aa, 133402861, nt5c2b, 133412392, nt5c2l1, 133416639, 133417837; 5'-deoxynucleotidase: hddc2; 5'-nucleotidase: nt5e.
  Deoxyuridine <=> Uracil. Deoxyuridine + Orthophosphate <=> Uracil + 2-Deoxy-D-ribose 1-phosphate (R02484, EC 2.4.2.3, 2.4.2.4, 2.4.2.1). Catalysed by uridine phosphorylase: upp1, upp2; thymidine phosphorylase: tymp; purine-nucleoside phosphorylase: pnp5a, pnp6, pnp4a, 133411812.
  (R)-Lactaldehyde <=> Methylglyoxal. (R)-Lactaldehyde + NAD+ <=> Methylglyoxal + NADH + H+ (R02527, EC 1.1.1.79). Catalysed by glyoxylate/hydroxypyruvate reductase: grhprb, grhpra.
  (R)-S-Lactoylglutathione <=> Methylglyoxal. (R)-S-Lactoylglutathione <=> Glutathione + Methylglyoxal (R02530, EC 4.4.1.5). Catalysed by lactoylglutathione lyase: glo1 (133415746), 133416520.
  Prostaglandin F2alpha <=> Prostaglandin E2. Prostaglandin F2alpha + NADP+ <=> Prostaglandin E2 + NADPH + H+ (R02581, EC 1.1.1.184, 1.1.1.189). Catalysed by carbonyl reductase 1: cbr1.
  Prostaglandin E2 <=> Prostaglandin H2. Prostaglandin H2 <=> Prostaglandin E2 (R02265, EC 5.3.99.3). Catalysed by microsomal prostaglandin-E synthase 2: ptgesl (133400193); microsomal prostaglandin-E synthase 1: ptges (133414063); cytosolic prostaglandin-E synthase: 133409476, ptges3a (133411327).
